# ABC transporters - Bacillus amyloliquefaciens DSM 7
KEGG pathway bao02010
Organism: Bacillus amyloliquefaciens DSM 7 (Prokaryotes > Bacteria > Bacilli > Bacillus)
Projected from a reference pathway through KEGG orthologs, so not all of it need apply to this organism.
Class: Environmental Information Processing > Membrane transport

## Interactions and regulation (reference wiring, genes placed by orthology)
  Key: -> activation, -| inhibition, => induced expression, =| repressed expression, --- binding, -+- dissociation, ..> indirect effect, -/- lost interaction, ... state change.
  Orthophosphate is linked to the complex of pstBB/pstBA + pstA + pstC + pstS (relation type not given)
  Teichoic acid is linked to the complex of tagH + tagG (relation type not given)
  Alkanesulfonate is linked to the complex of ssuB + ssuC + ssuA (relation type not given)
  L-Aspartate/L-Glutamate/L-Glutamine is linked to the complex of glnH + glnM/glnP + glnQ (relation type not given)
  Molybdate is linked to the complex of yvgM + yvgL (relation type not given)
  L-Cystine is linked to the complex of tcyC + tcyB + tcyA (relation type not given)
  L-Cystine is linked to the complex of tcyN + tcyM + tcyL + tcyK + tcyJ (relation type not given)
  Bacitracin is linked to the complex of bceA + bceB (relation type not given)
  L-Arginine/L-Lysine/L-Histidine is linked to the complex of artP + artQ + artM (relation type not given)
  S-Methyl-L-cysteine is linked to the complex of yxeO + yxeN + yxeM (relation type not given)
  Maltose/Maltodextrin is linked to yurJ/msmX (relation type not given)
  Betaine/Choline/L-Proline is linked to the complex of opuAA + opuAB + opuAC (relation type not given)
  Betaine/Choline/L-Proline is linked to the complex of opuBA/opuCA + opuCD1 group (opuCD1, opuCB1, opuCD, opuCB) + opuBC/opuCC (relation type not given)
  Galactose oligosaccharide/Cyclomaltodextrin/Maltodextrin is linked to yurJ/msmX (relation type not given)
  Melibiose/Raffinose/Isomaltotriose is linked to the complex of yurJ/msmX + amyC/frlM + amyD/frlN + msmE/frlO (relation type not given)
  Mannitol/D-Sorbitol is linked to yurJ/msmX (relation type not given)
  D-Methionine is linked to the complex of metQ + metP + yhcJ/metN3 (relation type not given)
  Sucrose/Maltose/alpha,alpha-Trehalose is linked to yurJ/msmX (relation type not given)
  Oligopeptide is linked to the complex of oppF3 + oppD3 + oppC3 + oppB3 + oppA3 (relation type not given)
  Dipeptide is linked to the complex of dppD + dppC + dppB + dppE (relation type not given)
  Cellobiose is linked to yurJ/msmX (relation type not given)
  alpha-1,5-L-Arabinobiose/alpha-1,5-L-Arabinotriose/alpha-1,5-L-Arabinotetraose is linked to the complex of yurJ/msmX + araQ + araP + araN (relation type not given)
  Chitobiose is linked to yurJ/msmX (relation type not given)
  D-Glucose/D-Mannose is linked to yurJ/msmX (relation type not given)
  Adenosine/Inosine/Uridine is linked to the complex of RBAM_011050/yufN + yufQ + yufO + yufP (relation type not given)
  Zinc cation is linked to the complex of ycdI + yceA + ycdH (relation type not given)
  AI-2/D-Ribose/D-Xylose is linked to the complex of rbsA + rbsC + rbsB (relation type not given)
  Biotin is linked to bioY/bioYB (relation type not given)
  Biotin is linked to the complex of ybaF/thiX + ybxA + bioY/bioYB + ybaE (relation type not given)

## Genes
  ssuA (BAMF_0980): aliphatic sulfonate ABC transporter (binding lipoprotein) [K15553]
  ssuC (BAMF_0981): aliphatic sulfonate ABC transporter (permease) [K15554]
  ssuB (BAMF_0979): aliphatic sulfonate ABC transporter (ATP-binding protein) [K15555; EC 7.6.2.14]
  yvgL (BAMF_3180): putative molybdate-binding lipoprotein [K02020]
  yvgM (BAMF_3181): probable sulfate transport system permease protein cysT [K02018]
  opuAC (BAMF_0271): glycine betaine ABC transporter (binding protein) [K02002]
  opuAB (BAMF_0270): glycine betaine ABC transporter (permease) [K02001]
  opuAA (BAMF_0269): glycine betaine ABC transporter (ATP-binding protein) [K02000; EC 7.6.2.9]
  opuBC (BAMF_3229): choline ABC transporter (binding protein) [K05845]
  opuCC (BAMF_3234): Glycine betaine/carnitine/choline-binding protein OpuCC [K05845]
  opuCD1 (BAMF_3228): Glycine betaine/carnitine/choline transport system permease protein opuCD [K05846]
  opuCB1 (BAMF_3230): Glycine betaine/carnitine/choline transport system permease protein opuCD [K05846]
  opuCD (BAMF_3233): glycine betaine/carnitine/choline ABC transporter OpuCD [K05846]
  opuCB (BAMF_3235): Glycine betaine/carnitine/choline transport system permease protein opuCB [K05846]
  opuBA (BAMF_3231): Glycine betaine/carnitine/choline transport ATP-binding protein opuBA [K05847; EC 7.6.2.9]
  opuCA (BAMF_3236): glycine betaine/carnitine/choline ABC transporter (ATP-binding protein) [K05847; EC 7.6.2.9]
  yurJ (BAMF_3050): putative multiple sugar ABC transporter (ATP-binding protein) [K10112; EC 7.5.2.-]
  msmX (BAMF_3716): multiple sugar-binding transporter ATP-binding protein [K10112; EC 7.5.2.-]
  msmE (BAMF_2808): multiple sugar-binding lipoprotein [K10117]
  frlO (BAMF_3055): FrlO [K10117]
  amyD (BAMF_2809): carbohydrate ABC transporter (permease) [K10118]
  frlN (BAMF_3054): FrlN [K10118]
  amyC (BAMF_2810): maltose and multiple sugars ABC transporter (permease) [K10119]
  frlM (BAMF_3053): FrlM [K10119]
  araN (BAMF_2680): sugar-binding lipoprotein [K17234]
  araP (BAMF_2679): arabinose/arabinan permease [K17235]
  araQ (BAMF_2678): arabinose/arabinan permease [K17236]
  RBAM_011050 (BAMF_1178): Basic membrane protein RBAM_011050 [K07335]
  yufN (BAMF_2954): putative lipoprotein [K07335]
  yufP (BAMF_2956): putative permease of ABC transporter [K23535]
  yufQ (BAMF_2957): putative permease of ABC transporter [K23536]
  yufO (BAMF_2955): putative carbohydrate ABC transporter (ATP-binding protein) [K23537]
  rbsB (BAMF_3441): ribose ABC transporter (ribose-binding lipoprotein) [K10439]
  rbsC (BAMF_3440): ribose ABC transporter (permease) [K10440]
  rbsA (BAMF_3439): ribose ABC transporter (ATP-binding protein) [K10441; EC 7.5.2.7]
  rbsD (BAMF_3438): ribose ABC transporter (membrane bound ribose binding) [K06726; EC 5.4.99.62]
  pstS (BAMF_2398): phosphate ABC transporter (binding lipoprotein) [K02040]
  pstC (BAMF_2397): phosphate ABC transporter (permease) [K02037]
  pstA (BAMF_2396): phosphate ABC transporter (permease) [K02038]
  pstBB (BAMF_2394): phosphate ABC transporter (ATP-binding protein) [K02036; EC 7.3.2.1]
  pstBA (BAMF_2395): phosphate ABC transporter (ATP-binding protein) [K02036; EC 7.3.2.1]
  glnH (BAMF_2552): glutamine ABC transporter (glutamine-binding lipoprotein) [K10039]
  glnM (BAMF_2553): glutamine ABC transporter (permease) [K10040]
  glnP (BAMF_2554): glutamine ABC transporter (permease) [K10040]
  glnQ (BAMF_2551): glutamine ABC transporter (ATP-binding protein) [K10041; EC 7.4.2.1]
  tcyA (BAMF_0321): cystine ABC transporter (binding protein) [K02424]
  tcyB (BAMF_0320): cystine ABC transporter (permease), membrane protein [K10009]
  tcyC (BAMF_0319): cystine ABC transporter, ATP-binding protein [K10010; EC 7.4.2.1]
  tcyJ (BAMF_3210): cystine ABC transporter (binding protein) [K16956]
  tcyK (BAMF_3209): cystine ABC transporter (binding protein) [K16957]
  tcyL (BAMF_3208): cystine ABC transporter (permease) [K16958]
  tcyM (BAMF_3207): L-cystine transport system permease protein TcyM [K16959]
  tcyN (BAMF_3206): cystine ABC transporter (ATP-binding protein) [K16960; EC 7.4.2.1]
  yxeM (BAMF_0335): similar to amino acid ABC transporter (binding protein) [K16961]
  yxeN (BAMF_0336): similar to amino acid ABC transporter (permease) [K16962]
  yxeO (BAMF_0337): amino acid ABC transporter, ATP-binding protein [K16963]
  artP (BAMF_2297): high affinity arginine ABC transporter (ATP-binding protein) [K23059]
  artQ (BAMF_2296): high affinity arginine ABC transporter (permease) [K17077]
  artM (BAMF_2295): high affinity arginine ABC transporter (ATP-binding protein) [K23060; EC 7.4.2.1]
  yhcJ (BAMF_1007): putative ABC transporter (binding lipoprotein) [K02073]
  metN3 (BAMF_3113): methionine ABC transporter (binding lipoprotein) [K02073]
  metP (BAMF_3114): methionine ABC transporter, permease [K02072]
  metQ (BAMF_3115): methionine ABC transporter (ATP-binding protein) [K02071]
  oppA3 (BAMF_1216): oligopeptide ABC transporter (binding lipoprotein) [K15580]
  oppB3 (BAMF_1217): oligopeptide ABC transporter (permease) [K15581]
  oppC3 (BAMF_1218): oligopeptide ABC transporter (permease) [K15582]
  oppD3 (BAMF_1219): oligopeptide ABC transporter (ATP-binding protein) [K15583]
  oppF3 (BAMF_1220): oligopeptide ABC transporter (ATP-binding protein) [K10823]
  dppE (BAMF_1384): dipeptide ABC transporter (dipeptide-binding lipoprotein) [K16199]
  dppB (BAMF_1381): dipeptide ABC transporter (permease) [K16200]
  dppC (BAMF_1382): dipeptide ABC transporter (permease) [K16201]
  dppD (BAMF_1383): dipeptide ABC transporter (ATP-binding protein) [K16202]
  ycdH (BAMF_0258): zinc transport in via ABC system [K09815]
  yceA (BAMF_0260): zinc ABC transporter (permease) [K09816]
  ycdI (BAMF_0259): zinc transport in via ABC system [K09817; EC 7.2.2.20]
  bioY (BAMF_1124): probable biotin transporter bioY [K03523]
  bioYB (BAMF_2999): putative biotin transporter [K03523]
  ybaF (BAMF_0147): putative permease [K16785]
  thiX (BAMF_1410): thiamine ABC transporter [K16785]
  ybxA (BAMF_0145): ABC efflux transporter (ATP-binding protein) [K16786; EC 7.-.-.-]
  ybaE (BAMF_0146): ABC efflux transporter (ATP-binding protein) [K16787; EC 7.-.-.-]
  yfiN (BAMF_0671): putative transport permease yfiN [K11051]
  metN1 (BAMF_0670): Methionine import ATP-binding protein metN [K11050]
  tagG (BAMF_3410): teichoic acid precursors permease [K09692]
  tagH (BAMF_3409): ATP-binding teichoic acid precursor transporter component [K09693; EC 7.5.2.4]
  bceB (BAMF_2819): ABC transporter (permease) [K11632]
  bceA (BAMF_2820): bacitracin ABC efflux transporter (ATP-binding protein) [K11631]
  spaE (BAMF_3226): SpaE [K20491]
  spaG (BAMF_3225): SpaG [K20492]
  spaF (BAMF_3227): SpaF [K20490]
  ftsX (BAMF_3366): cell-division ABC transporter [K09811]
  ftsE (BAMF_3367): cell-division ABC transporter (ATP-binding protein) [K09812]
  ytrF (BAMF_2823): metabolite permease [K16918]
  ytrD (BAMF_2825): YtrD [K16919]
  ytrC2 (BAMF_2826): ABC transporter, permease component [K16919]
  ytrC1 (BAMF_2827): YtrC fragment [K16919]
  ytrB (BAMF_2828): ABC transporter (ATP-binding protein) [K16921]
  ytrE (BAMF_2824): ABC transporter (ATP-binding protein) [K16920]
  yheI (BAMF_1064): similar to ABC transporter (ATP-binding protein), also involved in the signalling pathway to activate KinA at the onset of sporulation [K18889]
  yheH (BAMF_1065): ABC transporter (ATP-binding protein) involved in the signalling pathway that activates KinA during sporulation initiation [K18890]
  yvcC (BAMF_0777): Lipid [K18104; EC 7.6.2.2]
  bmrA (BAMF_3331): efflux transporter (ATP-binding and permease protein) [K18104; EC 7.6.2.2]
  malQ (BAMF_0791): maltose and maltodextrin ABC transporter subunit (ATP-binding protein) [K18887]
  yfiC (BAMF_0792): putative ABC transporter (ATP-binding protein) [K18888]
  cydD (BAMF_3710): ABC membrane transporter (ATP-binding protein) required for cytochrome bd function [K16012]
  cydC (BAMF_3711): ABC membrane transporter (ATP-binding protein) required for cytochrome bd function [K16013]
  vmlR (BAMF_0495): antibiotic efflux ATP-binding transport protein [K18231]
